AGORA2 Escherichia coli PA38: Others
Organism: Escherichia coli PA38
4 reactions and 4 genes.

1. Carnityl-CoA dehydratse, EC 4.2.1.149
   L-Carnitinyl-CoA <=> crotonobetainyl-CoA + H2O  (cytosol)
   Genes: BC11_RS24585

2. 2,3-dihydroxybenzoate adenylate synthase, EC 2.7.7.58
   2,3-Dihydroxybenzoate + ATP + H+ => (2,3-Dihydroxybenzoyl)adenylate + Diphosphate  (cytosol)
   Genes: BC11_RS21550

3. NADPH protein-disulfide oxidoreductase
   NADP+ + Protein dithiol <=> H+ + NADPH + Protein disulfide  (cytosol)
   Genes: BC11_RS01675

4. Peptide-methionine thioredoxin-disulfide S-oxidoreductase
   H2O + Peptide-L-methionine + Oxidized thioredoxin <=> Peptide-L-methionine (R)-S-oxide + Reduced thioredoxin  (cytosol)
   Genes: BC11_RS13855